One subsystem of Path2Models BMID000000142166, a genome-scale metabolic model of Chlamydia trachomatis D/SotonD1: 14 reactions and 10 genes.
The model assigns no subsystems; reactions are grouped by the KEGG pathway of their KEGG reaction, so a group may be only a fragment of its pathway. Arrows are two-way because the pipeline did not curate directions.

1. R07600, EC 1.2.4.4
   H(+) + [Dihydrolipoyllysine-residue (2-methylpropanoyl)transferase] S-(2-methylpropanoyl)dihydrolipoyllysine + Thiamine diphosphate <-> 2-Methyl-1-hydroxypropyl-TPP + Enzyme N6-(lipoyl)lysine  (intracellular)
   Genes: SOTOND1_00359

2. R07599, EC 1.2.4.4
   2 H(+) + 3-methyl-2-oxobutanoate + Thiamine diphosphate <-> CO(2) + 2-Methyl-1-hydroxypropyl-TPP  (intracellular)
   Genes: SOTOND1_00359

3. R07603, EC 1.2.4.4
   2 H(+) + (S)-3-methyl-2-oxovalerate + Thiamine diphosphate <-> CO(2) + 2-Methyl-1-hydroxybutyl-TPP  (intracellular)
   Genes: SOTOND1_00359 or SOTOND1_00592

4. R07604, EC 1.2.4.4
   H(+) + [Dihydrolipoyllysine-residue (2-methylpropanoyl)transferase] S-(2-methylbutanoyl)dihydrolipoyllysine + Thiamine diphosphate <-> 2-Methyl-1-hydroxybutyl-TPP + Enzyme N6-(lipoyl)lysine  (intracellular)
   Genes: SOTOND1_00359 or SOTOND1_00592

5. enzyme N6-(dihydrolipoyl)lysine:NAD+ oxidoreductase, EC 1.8.1.4
   H(+) + NADH(2-) + Enzyme N6-(lipoyl)lysine <-> dihydrolipoylprotein + NAD(+)  (intracellular)
   Genes: SOTOND1_00592 or SOTOND1_00057 or SOTOND1_00058 or SOTOND1_00422 or SOTOND1_00359 or SOTOND1_00255 or SOTOND1_00256 or SOTOND1_00257

6. (S)-2-methylbutanoyl-CoA:enzyme N6-(dihydrolipoyl)lysine S-(2-methylbutanoyl)transferase, EC 2.3.1.168
   dihydrolipoylprotein + 2-methylbutanoyl-CoA <-> CoA + [Dihydrolipoyllysine-residue (2-methylpropanoyl)transferase] S-(2-methylbutanoyl)dihydrolipoyllysine  (intracellular)
   Genes: SOTOND1_00359 or SOTOND1_00592

7. (3R)-beta-leucine:NAD+ oxidoreductase(deaminating), EC 1.4.1.9
   H2O + (3R)-beta-leucine zwitterion + NAD(+) <-> H(+) + NADH(2-) + NH4(+) + 3-oxo-4-methylpentanoate  (intracellular)
   Genes: SOTOND1_00828

8. L-leucine:NAD+ oxidoreductase (deaminating), EC 1.4.1.9
   H(+) + NADH(2-) + NH4(+) + 4-methyl-2-oxopentanoate <-> L-leucine zwitterion + H2O + NAD(+)  (intracellular)
   Genes: SOTOND1_00828 or MetaCyc_GJU4_822_MONOMER

9. L-Leucine:2-oxoglutarate aminotransferase, EC 2.6.1.42, 2.6.1.6, 2.6.1.67
   4-methyl-2-oxopentanoate + L-glutamate <-> L-leucine zwitterion + 2-oxoglutarate  (intracellular)
   Genes: SOTOND1_00828

10. L-Valine:2-oxoglutarate aminotransferase, EC 2.6.1.42, 2.6.1.6
   3-methyl-2-oxobutanoate + L-glutamate <-> L-valine zwitterion + 2-oxoglutarate  (intracellular)
   Genes: SOTOND1_00828

11. L-Isoleucine:2-oxoglutarate aminotransferase, EC 2.6.1.42, 2.6.1.67
   2-oxoglutarate + L-isoleucine zwitterion <-> (S)-3-methyl-2-oxovalerate + L-glutamate  (intracellular)
   Genes: SOTOND1_00828

12. L-Valine:NAD+ oxidoreductase(deaminating), EC 1.4.1.23, 1.4.1.9
   H(+) + NADH(2-) + NH4(+) + 3-methyl-2-oxobutanoate <-> L-valine zwitterion + H2O + NAD(+)  (intracellular)
   Genes: SOTOND1_00828

13. R07602, EC 1.2.4.4
   H(+) + [Dihydrolipoyllysine-residue (2-methylpropanoyl)transferase] S-(3-methylbutanoyl)dihydrolipoyllysine + Thiamine diphosphate <-> 3-Methyl-1-hydroxybutyl-TPP + Enzyme N6-(lipoyl)lysine  (intracellular)
   Genes: SOTOND1_00359

14. R07601, EC 1.2.4.4
   2 H(+) + 4-methyl-2-oxopentanoate + Thiamine diphosphate <-> CO(2) + 3-Methyl-1-hydroxybutyl-TPP  (intracellular)
   Genes: SOTOND1_00359

Genes: SOTOND1_00592, SOTOND1_00057, SOTOND1_00058, SOTOND1_00422, SOTOND1_00359, SOTOND1_00255, SOTOND1_00256, SOTOND1_00257, SOTOND1_00828, MetaCyc_GJU4_822_MONOMER

Subsystem: Valine, leucine and isoleucine degradation